GCF_027695885.1 (pascalaldo/bigg_models_data): ATP-driven transport
Organism: an organism or community that the file does not name
12 reactions and 20 genes.
The model file names no subsystems; reactions are grouped by the subsystem or pathway that their identifiers have in BiGG, VMH, KEGG or MetaCyc, so a group may be only a fragment of its pathway.

- L-Arginine [extracellular space] + ATP [cytosol] + H2O [cytosol] => ADP [cytosol] + L-Arginine [cytosol] + H+ [cytosol] + Phosphate [cytosol]. L-arginine transport via ABC system (EC 3.6.3.21), encoded by CLOINNGCF_027695885_05065 or CLOINNGCF_027695885_07480 or CLOINNGCF_027695885_07485 or (CLOINNGCF_027695885_11755 and CLOINNGCF_027695885_11760 and CLOINNGCF_027695885_11765).
- L-Asparagine [extracellular space] + ATP [cytosol] + H2O [cytosol] => ADP [cytosol] + L-Asparagine [cytosol] + H+ [cytosol] + Phosphate [cytosol]. L-asparagine transport via ABC system, encoded by CLOINNGCF_027695885_05065 or CLOINNGCF_027695885_07480 or CLOINNGCF_027695885_07485.
- ATP [cytosol] + Glycine [extracellular space] + H2O [cytosol] => ADP [cytosol] + Glycine [cytosol] + H+ [cytosol] + Phosphate [cytosol]. Glycine transport via ABC system, encoded by CLOINNGCF_027695885_05065 or CLOINNGCF_027695885_07480 or CLOINNGCF_027695885_07485.
- ATP [cytosol] + H2O [cytosol] + L-Lysine [extracellular space] => ADP [cytosol] + H+ [cytosol] + L-Lysine [cytosol] + Phosphate [cytosol]. L-lysine transport via ABC system (EC 3.6.3.21), encoded by CLOINNGCF_027695885_05065 or CLOINNGCF_027695885_07480 or CLOINNGCF_027695885_07485.
- ATP [cytosol] + H2O [cytosol] + Sodium [extracellular space] => ADP [cytosol] + H+ [cytosol] + Sodium [cytosol] + Phosphate [cytosol]. NAabc, encoded by CLOINNGCF_027695885_11970 or CLOINNGCF_027695885_20960.
- ATP [cytosol] + H2O [cytosol] + Nitrate [extracellular space] => ADP [cytosol] + H+ [cytosol] + Nitrate [cytosol] + Phosphate [cytosol]. NO3abc, encoded by CLOINNGCF_027695885_11550 or CLOINNGCF_027695885_16195 or (CLOINNGCF_027695885_08740 and CLOINNGCF_027695885_08745 and CLOINNGCF_027695885_08750).
- ATP [cytosol] + H2O [cytosol] + L-Phenylalanine [extracellular space] => ADP [cytosol] + H+ [cytosol] + L-Phenylalanine [cytosol] + Phosphate [cytosol]. PHEabc, encoded by CLOINNGCF_027695885_05065 or CLOINNGCF_027695885_07480 or CLOINNGCF_027695885_07485.
- ATP [cytosol] + H2O [cytosol] + Phosphonate [extracellular space] => ADP [cytosol] + H+ [cytosol] + Phosphate [cytosol] + Phosphonate [cytosol]. PPATabc, encoded by CLOINNGCF_027695885_10705 or CLOINNGCF_027695885_10720.
- ATP [cytosol] + H2O [cytosol] + L-Serine [extracellular space] => ADP [cytosol] + H+ [cytosol] + Phosphate [cytosol] + L-Serine [cytosol]. L-serine transport via ABC system, encoded by CLOINNGCF_027695885_05065 or CLOINNGCF_027695885_07480 or CLOINNGCF_027695885_07485.
- ATP [cytosol] + H2O [cytosol] + L-Threonine [extracellular space] => ADP [cytosol] + H+ [cytosol] + Phosphate [cytosol] + L-Threonine [cytosol]. L-threonine transport via ABC system, encoded by CLOINNGCF_027695885_05065 or CLOINNGCF_027695885_07480 or CLOINNGCF_027695885_07485 or (CLOINNGCF_027695885_14600 and CLOINNGCF_027695885_14605 and CLOINNGCF_027695885_14610 and CLOINNGCF_027695885_14615 and CLOINNGCF_027695885_14620).
- ATP [cytosol] + H2O [cytosol] + L-Tryptophan [extracellular space] => ADP [cytosol] + H+ [cytosol] + Phosphate [cytosol] + L-Tryptophan [cytosol]. TRPabc, encoded by CLOINNGCF_027695885_05065 or CLOINNGCF_027695885_07480 or CLOINNGCF_027695885_07485.
- ATP [cytosol] + H2O [cytosol] + L-Tyrosine [extracellular space] => ADP [cytosol] + H+ [cytosol] + Phosphate [cytosol] + L-Tyrosine [cytosol]. TYRabc, encoded by CLOINNGCF_027695885_05065 or CLOINNGCF_027695885_07480 or CLOINNGCF_027695885_07485.

Genes: CLOINNGCF_027695885_05065, CLOINNGCF_027695885_07480, CLOINNGCF_027695885_07485, CLOINNGCF_027695885_11755, CLOINNGCF_027695885_11760, CLOINNGCF_027695885_11765, CLOINNGCF_027695885_11970, CLOINNGCF_027695885_20960, CLOINNGCF_027695885_11550, CLOINNGCF_027695885_16195, CLOINNGCF_027695885_08740, CLOINNGCF_027695885_08745, CLOINNGCF_027695885_08750, CLOINNGCF_027695885_10705, CLOINNGCF_027695885_10720, CLOINNGCF_027695885_14600, CLOINNGCF_027695885_14605, CLOINNGCF_027695885_14610, CLOINNGCF_027695885_14615, CLOINNGCF_027695885_14620